Path2Models BMID000000141316: Atrazine degradation
Organism: Vibrio vulnificus (strain YJ016)
1 reaction and 2 genes.
The model assigns no subsystems; reactions are grouped by the KEGG pathway of their KEGG reaction, so a group may be only a fragment of its pathway. Arrows are two-way because the pipeline did not curate directions.

1. urea-1-carboxylate amidohydrolase, EC 3.5.1.54
   3 H(+) + urea-1-carboxylate + H2O <-> 2 CO(2) + 2 NH4(+)  (intracellular)
   Genes: MetaCyc_GJ9W_4172_MONOMER or MetaCyc_GJ9W_4173_MONOMER

Genes: MetaCyc_GJ9W_4172_MONOMER, MetaCyc_GJ9W_4173_MONOMER